One subsystem of Path2Models BMID000000140623, a genome-scale metabolic model of Ruegeria pomeroyi (strain ATCC 700808 / DSM 15171 / DSS-3): 30 reactions and 68 genes.
The model assigns no subsystems; reactions are grouped by the KEGG pathway of their KEGG reaction, so a group may be only a fragment of its pathway. Arrows are two-way because the pipeline did not curate directions.

1. D-fructose-1,6-bisphosphate D-glyceraldehyde-3-phosphate-lyase (glycerone-phosphate-forming), EC 4.1.2.13
   D-fructofuranose 1,6-bisphosphate(4-) <=> D-glyceraldehyde 3-phosphate + glycerone phosphate  (intracellular)
   Genes: SPO1899
   KEGG R01068, R01070

2. D-Fructose-1,6-bisphosphate 1-phosphohydrolase, EC 3.1.3.11
   H2O + D-fructofuranose 1,6-bisphosphate(4-) <=> beta-D-fructofuranose 6-phosphate(2-) + phosphate  (intracellular)
   Genes: SPO1733
   KEGG R00762, R04780

3. ATP:D-fructose-6-phosphate 1-phosphotransferase, EC 2.7.1.11
   H(+) + D-fructofuranose 1,6-bisphosphate(4-) + ADP <=> ATP + beta-D-fructofuranose 6-phosphate(2-)  (intracellular)
   Genes: SPO1733
   KEGG R00756, R04779

4. 3-Phosphoserine:2-oxoglutarate aminotransferase, EC 2.6.1.52
   2-oxoglutarate + O-phospho-L-serine <=> 3-phospho-hydroxypyruvate + L-glutamate  (intracellular)
   Genes: SPO3354
   KEGG R04173

5. 3-Phospho-D-glycerate:NAD+ 2-oxidoreductase, EC 1.1.1.95
   H(+) + NADH(2-) + 3-phospho-hydroxypyruvate <=> 3-phospho-D-glycerate + NAD(+)  (intracellular)
   Genes: SPO3355
   KEGG R01513

6. 2-Phospho-D-glycerate 2,3-phosphomutase, EC 5.4.2.1, 5.4.2.4
   3-phospho-D-glycerate <=> 2-phospho-D-glycerate  (intracellular)
   Genes: SPO0552 or SPO1970 or SPO3810
   KEGG R01518

7. 2-phospho-D-glycerate hydro-lyase (phosphoenolpyruvate-forming), EC 4.2.1.11
   H2O + phosphoenolpyruvate <=> 2-phospho-D-glycerate  (intracellular)
   Genes: SPO2474
   KEGG R00658

8. (S)-malate:NAD+ oxidoreductase, EC 1.1.1.299, 1.1.1.37, 1.1.1.38
   H(+) + NADH(2-) + oxaloacetate <=> NAD(+) + (S)-malate  (intracellular)
   Genes: SPO0349
   KEGG R00342

9. (S)-Malate:CoA ligase (ADP-forming), EC 6.2.1.9
   CoA + ATP + (S)-malate <=> (S)-malyl-CoA + ADP + phosphate  (intracellular)
   Genes: SPO1568 or SPO1569 or SPO0352
   KEGG R01256

10. (3S)-3-carboxy-3-hydroxypropanoyl-CoA glyoxylate-lyase (acetyl-CoA-forming), EC 4.1.3.24
   acetyl-CoA(4-) + glyoxylate <=> (S)-malyl-CoA  (intracellular)
   Genes: SPO1565 or SPO3608
   KEGG R00473

11. D-Glycerate:NAD+ 2-oxidoreductase, EC 1.1.1.26, 1.1.1.29, 1.1.1.79, 1.1.1.81
   H(+) + NADH(2-) + 3-hydroxypyruvate <=> D-glycerate + NAD(+)  (intracellular)
   Genes: SPO0415 or SPO1564
   KEGG R01388

12. Formate:NAD+ oxidoreductase, EC 1.2.1.2
   formate + NAD(+) <=> NADH(2-) + CO(2)  (intracellular)
   Genes: SPO0834 or SPO1555 or SPO1556 or SPO1794 or SPO1795 or SPO1796
   KEGG R00519

13. phosphate:oxaloacetate carboxy-lyase (adding phosphate;phosphoenolpyruvate-forming), EC 4.1.1.31
   H(+) + oxaloacetate + phosphate <=> CO(2) + H2O + phosphoenolpyruvate  (intracellular)
   Genes: SPO1571 or SPO0709
   KEGG R00345

14. pyruvate:ferredoxin 2-oxidoreductase (CoA-acetylating), EC 1.2.7.-, 1.2.7.1
   H(+) + CO(2) + reduced ferredoxin + acetyl-CoA(4-) <=> CoA + oxidized ferredoxin + pyruvate  (intracellular)
   Genes: SPO0340 or SPO2222 or SPO2240 or SPO2241 or SPO2242 or SPO3790 or SPO3791 or SPO3792 or SPOA0319
   KEGG R01196

15. ATP:pyruvate,water phosphotransferase, EC 2.7.9.2
   H2O + pyruvate + ATP <=> 2 H(+) + AMP + phosphoenolpyruvate + phosphate  (intracellular)
   Genes: SPO3600
   KEGG R00199

16. formate:NADP+ oxidoreductase, EC 1.2.1.2, 1.2.1.43
   formate + NADP(+) <=> CO(2) + NADPH  (intracellular)
   Genes: SPO0834 or SPO1555 or SPO1556 or SPO1794 or SPO1795 or SPO1796
   KEGG R00134

17. S-(hydroxymethyl)glutathione dehydrogenase, EC 1.-.-.-, 1.1.1.284
   H(+) + NADH(2-) + S-formylglutathionate(1-) <=> S-(hydroxymethyl)glutathione(1-) + NAD(+)  (intracellular)
   Genes: SPO3850 or SPOA0272
   KEGG R06983

18. methanol:NAD+ oxidoreductase, EC 1.1.1.244
   H(+) + NADH(2-) + formaldehyde <=> methanol + NAD(+)  (intracellular)
   Genes: SPOA0061
   KEGG R00605

19. Methanol:oxygen oxidereductase, EC 1.1.3.13
   hydrogen peroxide + formaldehyde <=> methanol + dioxygen  (intracellular)
   Genes: SPOA0061
   KEGG R00608

20. methanol:ferricytochrome-c oxidoreductase, EC 1.1.2.7
   2 H(+) + 2 ferrocytochrome c + formaldehyde <=> methanol + 2 ferricytochrome c  (intracellular)
   Genes: SPOA0061
   KEGG R01146

21. O-phospho-L-serine phosphohydrolase, EC 3.1.3.2, 3.1.3.26, 3.1.3.3, 3.1.3.8
   H2O + O-phospho-L-serine <=> L-serine + phosphate  (intracellular)
   Genes: SPO2363 or SPO3353
   KEGG R00582

22. L-Serine:glyoxylate aminotransferase, EC 2.6.1.45
   L-serine + glyoxylate <=> glycine + 3-hydroxypyruvate  (intracellular)
   Genes: SPO3029 or SPOA0144 or SPO1572 or SPO2940 or SPO3529
   KEGG R00588

23. 5,10-Methylenetetrahydrofolate:glycine hydroxymethyltransferase, EC 2.1.2.1
   (6R)-5,10-methylenetetrahydrofolate + H2O + glycine <=> L-serine + (6S)-5,6,7,8-tetrahydrofolate  (intracellular)
   Genes: SPO1572 or SPO2940 or SPO3529 or SPO1562 or SPO1579 or SPO1648 or SPO1913 or SPOA0057
   KEGG R00945

24. 5,10-methylenetetrahydromethanopterin:glycine hydroxymethyltransferase, EC 2.1.2.-, 2.1.2.1
   H2O + glycine + 5,10-methylenetetrahydromethanopterin(3-) <=> L-serine + 5,6,7,8-tetrahydromethanopterin(3-)  (intracellular)
   Genes: SPO1572 or SPO2940 or SPO3529
   KEGG R09099

25. carbon monoxide dehydrogenase/acetyl-CoA synthase (CODH/ACS), EC 1.2.7.4, 1.2.99.2, 2.1.1.245, 2.3.1.-, 2.3.1.169
   H(+) + acetyl-CoA(4-) + 5,6,7,8-tetrahydromethanopterin(3-) <=> CoA + 5-methyl-5,6,7,8-tetrahydromethanopterin + carbon monoxide(1+)  (intracellular)
   Genes: SPO1518 or SPO1520 or SPO2397 or SPO2398 or SPO2399 or SPO2881 or SPO3019
   KEGG R09096

26. acetyl-CoA:phosphate acetyltransferase, EC 2.3.1.8
   CoA + acetyl phosphate(2-) <=> acetyl-CoA(4-) + phosphate  (intracellular)
   Genes: SPO0115 or SPO3560
   KEGG R00230

27. Acetate:CoA ligase (AMP-forming), EC 6.2.1.1
   diphosphate(3-) + AMP + acetyl-CoA(4-) <=> CoA + acetate + ATP  (intracellular)
   Genes: SPO1813 or SPO2791
   KEGG R00235

28. ATP:acetate phosphotransferase, EC 2.7.2.1, 2.7.2.15
   acetyl phosphate(2-) + ADP <=> acetate + ATP  (intracellular)
   Genes: SPO0116
   KEGG R00315

29. S-Formylglutathione hydrolase, EC 3.1.2.12
   H2O + S-formylglutathionate(1-) <=> H(+) + formate + glutathione  (intracellular)
   Genes: SPO3829
   KEGG R00527

30. Trimethylamine methyltransferase, EC 2.1.1.247, 2.1.1.250
   methyl-CoM(1-) + dimethylaminium <=> trimethylamine + coenzyme M  (intracellular)
   Genes: SPO0167 or SPO0565 or SPO1602 or SPO2108 or SPO2134 or SPOA0313
   KEGG R09124

Subsystem: Methane metabolism